Organism: Bos taurus
Category: Metabolic

Description
A triglyceride (TG, triacylglycerol, TAG, or triacylglyceride) is an ester derived from glycerol and three fatty acids. Triglycerides are the main constituents of body fat in humans and other animals, as well as vegetable fat. They are also present in the blood to enable the bidirectional transference of adipose fat and blood glucose from the liver, and are a major component of human skin oils (Wikipedia). De novo biosynthesis of triglycerides is also known as the phosphatidic acid pathway, and it is mainly associated with the liver and adipose tissue. All membrane-localized enzymes are coloured dark green in the image. First, dihydroxyacetone phosphate (or glycerone phosphate) from glycolysis is used by the cytosolic enzyme glycerol-3-phosphate dehydrogenase [NAD(+)] to synthesize sn-glycerol 3-phosphate. Second, the mitochondrial outer membrane enzyme glycerol-3-phosphate acyltransferase esterifies an acyl-group to the sn-1 position of sn-glycerol 3-phosphate to form 1-acyl-sn-glycerol 3-phosphate (lysophosphatidic acid or LPA). The next three steps are localized to the endoplasmic reticulum membrane. The enzyme 1-acyl-sn-glycerol-3-phosphate acyltransferase converts LPA into phosphatidic acid (1,2-diacyl-sn-glycerol 3-phosphate) by esterifying an acyl-group to the sn-2 position of the glycerol backbone. Next, magnesium-dependent phosphatidate phosphatase catalyzes the conversion of phosphatidic acid into diacylglycerol. Last, the enzyme diacylglycerol O-acyltransferase synthesizes triacylglycerol from diacylglycerol and a fatty acyl-CoA.

Steps
1. NADH + Dihydroxyacetone phosphate + Hydrogen Ion => NAD + Glycerol 3-phosphate; enzyme: Glycerol-3-phosphate dehydrogenase [NAD(+)], cytoplasmic (GPD1)
2. Anteisopentacosanoyl-CoA + Glycerol 3-phosphate => Coenzyme A + LPA(a-25:0/0:0); enzyme: Dihydroxyacetone phosphate acyltransferase (GNPAT)
3. Transport: LPA(a-25:0/0:0) [Mitochondrial Outer Membrane] => LPA(a-25:0/0:0) [Endoplasmic Reticulum Membrane]
4. LPA(a-25:0/0:0) + Stearoyl-CoA => Coenzyme A + PA(a-25:0/18:0); enzyme: 1-acyl-sn-glycerol-3-phosphate acyltransferase alpha (AGPAT1)
5. Water + PA(a-25:0/18:0) => DG(a-25:0/18:0/0:0) + Phosphate; enzyme: Lipin 1 (LPIN1)
6. DG(a-25:0/18:0/0:0) + Isodocosanoyl-CoA => Coenzyme A + TG(a-25:0/18:0/i-22:0); enzyme: Diacylglycerol O-acyltransferase 1 (DGAT1)

Linked pathways
Glycolysis via Dihydroxyacetone phosphate

Proteins
Glycerol-3-phosphate dehydrogenase [NAD(+)], cytoplasmic (GPD1, Q5EA88); Dihydroxyacetone phosphate acyltransferase (GNPAT, A4IF87); Lipin 1 (LPIN1, E1BPE8); Diacylglycerol O-acyltransferase 1 (DGAT1, Q8MK44); 1-acyl-sn-glycerol-3-phosphate acyltransferase alpha (AGPAT1, Q95JH2)

Metabolites
Anteisopentacosanoyl-CoA; Coenzyme A; DG(a-25:0/18:0/0:0); Dihydroxyacetone phosphate; Glycerol 3-phosphate; Hydrogen Ion; Isodocosanoyl-CoA; LPA(a-25:0/0:0); NAD; NADH; PA(a-25:0/18:0); Phosphate; Stearoyl-CoA; TG(a-25:0/18:0/i-22:0); Water

Pathway: De Novo Triacylglycerol Biosynthesis TG(a-25:0/18:0/i-22:0) (SMP0110798, PW111841)